Fructose and mannose metabolism in Salmonella enterica subsp enterica serovar Enteritidis str LA5
Subsystem of AGORA2 Salmonella enterica subsp enterica serovar Enteritidis str LA5, a genome-scale metabolic model of Salmonella enterica subsp enterica serovar Enteritidis str LA5, version 2.01. It holds 28 reactions and 58 genes.

reaction | equation | compartment | EC | gene rule | PMID
AMPGPH: alpha-D-mannosyl-3-phosphoglycerate phosphohydrolase | 2-(alpha-D-Mannosyl)-3-phosphoglycerate + Water <=> proton + 2(alpha-D-Mannosyl)-D-glycerate + hydrogenphosphate | cytosol | - | WP_000127031.1 | -
ETLPT: ATP:erythritol 4-phosphotransferase | ATP + Erythritol <=> ADP + D-Erythritol 4-phosphate | cytosol | - | SELA5_RS11645 or WP_000136809.1 | -
FBP26: Fructose-2, 6-Bisphosphate 2-Phosphatase | beta-D-fructofuranose 2,6-bisphosphate(4-) + Water => D-Fructose 6-phosphate + hydrogenphosphate | cytosol | 3.1.3.46 | SELA5_RS11740 or SELA5_RS02090 or SELA5_RS15615 | -
ADP1P: ADP:D-fructose-6-phosphate 1-phosphotransferase | ADP + D-Fructose 6-phosphate <=> AMP + D-Fructose 1,6-bisphosphate + proton | cytosol | - | WP_001520529.1 or SELA5_RS17035 or WP_000844728.1 or WP_000350272.1 or SELA5_RS08910 | -
M1PD: mannitol-1-phosphate 5-dehydrogenase | D-Mannitol 1-phosphate + Nicotinamide adenine dinucleotide <=> D-Fructose 6-phosphate + proton + Nicotinamide adenine dinucleotide - reduced | cytosol | 1.1.1.17 | (SELA5_RS11920 or WP_016699080.1) or (WP_016699080.1 or SELA5_RS11920) | -
MAN6PI: Mannose-6-Phosphate Isomerase | D-Mannose 6-phosphate <=> D-Fructose 6-phosphate | cytosol | 5.3.1.8 | WP_001170622.1 or SELA5_RS11570 or SELA5_RS08245 or SELA5_RS22955 or SELA5_RS08135 | -
SBTPD: sorbitol-6-phosphate dehydrogenase | Nicotinamide adenine dinucleotide + D-Sorbitol 6-phosphate <=> D-Fructose 6-phosphate + proton + Nicotinamide adenine dinucleotide - reduced | cytosol | 1.1.1.140 | SELA5_RS05340 or SELA5_RS05340 | -
FCI: L-fucose isomerase | L-fucose <=> L-fuculose | cytosol | 5.3.1.25 | WP_000724134.1 or SELA5_RS04610 | -
FCLK: L-fuculokinase | ATP + L-fuculose => ADP + L-Fuculose 1-phosphate + proton | cytosol | 2.7.1.51 | WP_000806786.1 or SELA5_RS04605 | -
FCLPA: L-fuculose 1-phosphate aldolase | L-Fuculose 1-phosphate <=> Dihydroxyacetone phosphate + (S)-lactaldehyde | cytosol | 4.1.2.17 | SELA5_RS04620 or SELA5_RS06275 | -
FBA2: D-Fructose 1-Phosphate D-Glyceraldehyde-3-Phosphate-Lyase | D-Fructose 1-phosphate <=> Dihydroxyacetone phosphate + D-Glyceraldehyde | cytosol | 4.1.2.13 | SELA5_RS13735 | -
RMPA: Rhamnulose-1-phosphate aldolase | L-Rhamnulose 1-phosphate <=> Dihydroxyacetone phosphate + (S)-lactaldehyde | cytosol | 4.1.2.19 | SELA5_RS11435 or WP_001179690.1 | -
TRIOK: Triokinase | ATP + D-Glyceraldehyde => ADP + Glyceraldehyde 3-phosphate + proton | cytosol | 2.7.1.28 | WP_000706327.1 or WP_000706370.1 or SELA5_RS15460 or SELA5_RS05530 or SELA5_RS04690 or WP_000706485.1 | -
FK: Fucokinase | ATP + L-fucose => ADP + L-Fucose 1-phosphate + proton | cytosol | 2.7.1.52 | WP_000091249.1 or SELA5_RS07625 | -
MAN1PT2: Mannose-1-Phosphate Guanylyltransferase (GDP) | GDP + proton + D-Mannose 1-phosphate => GDP-alpha-D-mannose(2-) + hydrogenphosphate | cytosol | 2.7.7.22 | (SELA5_RS08135 or SELA5_RS08245) or (SELA5_RS08245 or SELA5_RS08135) | -
GMAND: GDP-D-Mannose Dehydratase | GDP-alpha-D-mannose(2-) => GDP-4-dehydro-6-deoxy-alpha-D-mannose(2-) + Water | cytosol | 4.2.1.47 | SELA5_RS08115 or WP_000048160.1 | -
GFUCS: GDP-L-Fucose Synthase | GDP-4-dehydro-6-deoxy-alpha-D-mannose(2-) + proton + Nicotinamide adenine dinucleotide phosphate - reduced => GDP-L-fucose(2-) + Nicotinamide adenine dinucleotide phosphate | cytosol | 1.1.1.271 | SELA5_RS08120 | -
MANA4: Alpha-galactosidase (EC 3.2.1.22) | Water + mannotriose (beta-1,4) <=> D-Galactose + Melibiose | cytosol | 3.2.1.22 | SELA5_RS12695 | -
MNLOR: mannitol:NAD+ 1-oxidoreductase | D-Mannitol + Nicotinamide adenine dinucleotide <=> proton + D-Mannose + Nicotinamide adenine dinucleotide - reduced | cytosol | - | WP_000965537.1 | -
HEX4: Hexokinase (D-Mannose:ATP) | ATP + D-Mannose => ADP + proton + D-Mannose 6-phosphate | cytosol | 2.7.1.1, 2.7.1.7 | - | -
PMANM: Phosphomannomutase | D-Mannose 1-phosphate <=> D-Mannose 6-phosphate | cytosol | 5.4.2.8 | SELA5_RS08250 or SELA5_RS08140 or WP_001103643.1 | -
RMI: L-rhamnose isomerase | L-Rhamnose <=> L-Rhamnulose | cytosol | 5.3.1.14 | (SELA5_RS11440 or WP_000211478.1) or (SELA5_RS11440 or WP_000211478.1) | -
RMK: rhamnulokinase | ATP + L-Rhamnulose => ADP + proton + L-Rhamnulose 1-phosphate | cytosol | 2.7.1.5 | WP_000143967.1 or SELA5_RS11445 | -
SBTD_D2: D-Sorbitol Dehydrogenase (D-Fructose Producing) | Nicotinamide adenine dinucleotide + D-glucitol => D-Fructose + proton + Nicotinamide adenine dinucleotide - reduced | cytosol | 1.1.1.14, 1.1.1.15 | - | -
HEX7: Hexokinase (D-Fructose:ATP) | ATP + D-Fructose => ADP + D-Fructose 6-phosphate + proton | cytosol | 2.7.1.1, 2.7.1.4 | SELA5_RS11545 or WP_001219273.1 | -
KHK: Ketohexokinase | ATP + D-Fructose => ADP + D-Fructose 1-phosphate + proton | cytosol | 2.7.1.3 | SELA5_RS16985 | -
XYLI2: xylose isomerase | D-glucose <=> D-Fructose | cytosol | 5.3.1.5 | (WP_001149563.1 or SELA5_RS12050) or (SELA5_RS12275 or WP_000790036.1) | -
SCALDOR: salicylaldehyde:NAD+ oxidoreductase | Water + Nicotinamide adenine dinucleotide + Salicylaldehyde <=> 2 proton + Nicotinamide adenine dinucleotide - reduced + Salicylic acid, o-Hydroxybenzoic acid | cytosol | - | SELA5_RS17795 or WP_001289141.1 or WP_000799940.1 | -

Genes: WP_001520529.1, SELA5_RS17035, WP_000844728.1, WP_000350272.1, SELA5_RS08910, WP_000127031.1, SELA5_RS11645, WP_000136809.1, SELA5_RS13735, SELA5_RS11740, SELA5_RS02090, SELA5_RS15615, WP_000724134.1, SELA5_RS04610, WP_000806786.1, SELA5_RS04605, SELA5_RS04620, SELA5_RS06275, WP_000091249.1, SELA5_RS07625, SELA5_RS08120, SELA5_RS08115, WP_000048160.1, SELA5_RS11545, WP_001219273.1, SELA5_RS16985, SELA5_RS11920, WP_016699080.1, SELA5_RS08135, SELA5_RS08245, WP_001170622.1, SELA5_RS11570, SELA5_RS22955, SELA5_RS12695, WP_000965537.1, SELA5_RS08250, SELA5_RS08140, WP_001103643.1, SELA5_RS11440, WP_000211478.1, WP_000143967.1, SELA5_RS11445, SELA5_RS11435, WP_001179690.1, SELA5_RS05340, SELA5_RS17795, WP_001289141.1, WP_000799940.1, WP_000706327.1, WP_000706370.1, SELA5_RS15460, SELA5_RS05530, SELA5_RS04690, WP_000706485.1, WP_001149563.1, SELA5_RS12050, SELA5_RS12275, WP_000790036.1